A KEGG organism pathway
Organism: Arthrobacter sp. 'calajunan' LS16 (Prokaryotes > Bacteria > Actinomycetota > Arthrobacter)
Genes are placed on KEGG's reference pathway by orthology. The organism may not use every step.
Only part of this genome's gene assignments is listed here.

## Reaction sequence 1
1. D-Fructose 6-phosphate => D-Glucosamine 6-phosphate. L-Glutamine + D-Fructose 6-phosphate <=> L-Glutamate + D-Glucosamine 6-phosphate (R00768, EC 2.6.1.16). Catalysed by glutamine---fructose-6-phosphate transaminase (isomerizing): AFL94_11890.
2. D-Glucosamine 6-phosphate <=> alpha-D-Glucosamine 1-phosphate. alpha-D-Glucosamine 1-phosphate <=> D-Glucosamine 6-phosphate (R02060, EC 5.4.2.10). Catalysed by phosphoglucosamine mutase: AFL94_11930.
3. alpha-D-Glucosamine 1-phosphate => N-Acetyl-alpha-D-glucosamine 1-phosphate. Acetyl-CoA + alpha-D-Glucosamine 1-phosphate <=> CoA + N-Acetyl-alpha-D-glucosamine 1-phosphate (R05332, EC 2.3.1.157). Catalysed by bifunctional UDP-N-acetylglucosamine pyrophosphorylase / glucosamine-1-phosphate N-acetyltransferase: glmU (AFL94_03800).
4. N-Acetyl-alpha-D-glucosamine 1-phosphate => UDP-N-acetyl-alpha-D-glucosamine. UTP + N-Acetyl-alpha-D-glucosamine 1-phosphate <=> Diphosphate + UDP-N-acetyl-alpha-D-glucosamine (R00416, EC 2.7.7.23). Catalysed by bifunctional UDP-N-acetylglucosamine pyrophosphorylase / glucosamine-1-phosphate N-acetyltransferase: glmU.
5. UDP-N-acetyl-alpha-D-glucosamine => UDP-N-acetyl-3-(1-carboxyvinyl)-D-glucosamine. Phosphoenolpyruvate + UDP-N-acetyl-alpha-D-glucosamine <=> UDP-N-acetyl-3-(1-carboxyvinyl)-D-glucosamine + Orthophosphate (R00660, EC 2.5.1.7). Catalysed by UDP-N-acetylglucosamine 1-carboxyvinyltransferase: AFL94_07285.
6. UDP-N-acetyl-3-(1-carboxyvinyl)-D-glucosamine => UDP-N-acetylmuramate. UDP-N-acetylmuramate + NAD+ <=> UDP-N-acetyl-3-(1-carboxyvinyl)-D-glucosamine + NADH + H+ (R03191, EC 1.3.1.98). Catalysed by UDP-N-acetylmuramate dehydrogenase: AFL94_12295. Alternatively: UDP-N-acetylmuramate + NADP+ <=> UDP-N-acetyl-3-(1-carboxyvinyl)-D-glucosamine + NADPH + H+ (R03192, EC 1.3.1.98). Catalysed by UDP-N-acetylmuramate dehydrogenase: AFL94_12295.

## Reaction sequence 2
1. alpha-D-Glucose => alpha-D-Glucose 6-phosphate. ATP + alpha-D-Glucose <=> ADP + alpha-D-Glucose 6-phosphate (R01786, EC 2.7.1.2). Catalysed by glucokinase: AFL94_04230, AFL94_16245, AFL94_16760. Alternatively: Polyphosphate + alpha-D-Glucose <=> Polyphosphate + alpha-D-Glucose 6-phosphate (R02189, EC 2.7.1.63). Catalysed by polyphosphate glucokinase: AFL94_13895.
2. alpha-D-Glucose 6-phosphate <=> D-Glucose 1-phosphate. D-Glucose 1-phosphate <=> alpha-D-Glucose 6-phosphate (R00959, EC 5.4.2.2). Catalysed by phosphoglucomutase: AFL94_00275.
3. D-Glucose 1-phosphate <=> UDP-glucose. UTP + D-Glucose 1-phosphate <=> Diphosphate + UDP-glucose (R00289, EC 2.7.7.9). Catalysed by UTP--glucose-1-phosphate uridylyltransferase: AFL94_07345.

## Reaction sequence 3
1. D-Fructose 6-phosphate <=> D-Mannose 6-phosphate. D-Mannose 6-phosphate <=> D-Fructose 6-phosphate (R00772, EC 5.3.1.8). Catalysed by mannose-6-phosphate isomerase: AFL94_03645.
2. D-Mannose 6-phosphate <=> D-Mannose 1-phosphate (R01818, EC 5.4.2.8). Catalysed by phosphomannomutase: manB (AFL94_02315), AFL94_03875.
3. D-Mannose 1-phosphate <=> GDP-mannose. GTP + D-Mannose 1-phosphate <=> Diphosphate + GDP-mannose (R00885, EC 2.7.7.13). Catalysed by mannose-1-phosphate guanylyltransferase: AFL94_03430.

## Further reactions
- UDP-glucose => UDP-glucuronate. UDP-glucose + H2O + 2 NAD+ <=> UDP-glucuronate + 2 NADH + 2 H+ (R00286, EC 1.1.1.22). Catalysed by UDPglucose 6-dehydrogenase: AFL94_11925.
- UDP-glucose <=> UDP-alpha-D-galactose (R00291, EC 5.1.3.2). Catalysed by UDP-glucose 4-epimerase: AFL94_06990, AFL94_07220.
- D-Glucosamine 6-phosphate => D-Fructose 6-phosphate. D-Glucosamine 6-phosphate + H2O <=> D-Fructose 6-phosphate + Ammonia (R00765, EC 3.5.99.6). Catalysed by glucosamine-6-phosphate deaminase: AFL94_04040.
- N-Acetyl-D-mannosamine 6-phosphate <=> N-Acetyl-D-glucosamine 6-phosphate. N-Acetyl-D-glucosamine 6-phosphate <=> N-Acetyl-D-mannosamine 6-phosphate (R02087, EC 5.1.3.9). Catalysed by N-acylglucosamine-6-phosphate 2-epimerase: AFL94_16240.
- N-Acetyl-D-glucosamine 6-phosphate => D-Glucosamine 6-phosphate. N-Acetyl-D-glucosamine 6-phosphate + H2O <=> D-Glucosamine 6-phosphate + Acetate (R02059, EC 3.5.1.25). Catalysed by N-acetylglucosamine-6-phosphate deacetylase: AFL94_06025.
- Chitobiose => N-Acetyl-D-glucosamine. Chitobiose + H2O <=> 2 N-Acetyl-D-glucosamine (R00022, EC 3.2.1.52). Catalysed by beta-N-acetylhexosaminidase: AFL94_01800, AFL94_04045.
- alpha-D-Glucose 6-phosphate <=> beta-D-Fructose 6-phosphate (R02740, EC 5.3.1.9). Catalysed by glucose-6-phosphate isomerase: AFL94_09970.
- alpha-D-Glucose 6-phosphate <=> D-Fructose 6-phosphate (R13199, EC 5.3.1.9). Catalysed by glucose-6-phosphate isomerase: AFL94_09970.
- D-Glucose 1-phosphate => dTDP-glucose. dTTP + D-Glucose 1-phosphate <=> Diphosphate + dTDP-glucose (R02328, EC 2.7.7.24). Catalysed by glucose-1-phosphate thymidylyltransferase: AFL94_06955.
- D-Fructose => D-Fructose 6-phosphate. ATP + D-Fructose <=> ADP + D-Fructose 6-phosphate (R00760, EC 2.7.1.4). Catalysed by fructokinase: AFL94_00205, AFL94_13995.

This pathway is Amino sugar and nucleotide sugar metabolism - Arthrobacter sp. 'calajunan' LS16.
KEGG pathway arl00520
Class: Metabolism > Glycan biosynthesis and metabolism

## Modules complete in this genome
- UDP-Glc biosynthesis, Glc => UDP-Glc (M00549)
- UDP-GlcNAc biosynthesis, prokaryotes, Fru-6P => UDP-GlcNAc (M00909)
- UDP-MurNAc biosynthesis, Fru-6P => UDP-MurNAc (M00995)
- GDP-Man biosynthesis, Fru-6P => GDP-Man (M01000)
